One subsystem of 1403336.3 (emmamglass/Bacterial_Pathogens_GENRE_Database), a genome-scale metabolic model of Porphyromonas gingivalis AJW4: 5 reactions and 9 genes.
The model file names no subsystems; reactions are grouped by the subsystem or pathway that their identifiers have in BiGG, VMH, KEGG or MetaCyc, so a group may be only a fragment of its pathway.
Identifiers like pgn:PGN_0428 are KEGG genes, often of other species, which seem to stand in for this genome's matching genes.

reaction | equation | compartment | EC | gene rule | PMID
UDP-glucose:glycogen 4-alpha-D-glucosyltransferase | UDP => UDP-glucose | cytosol | 2.4.1.11, 2.4.1.12, 2.4.1.168 | pgn:PGN_0428 or afd:Alfi_1237 or rho:RHOM_12305 or hhi:HAH_5346 | -
Glycoside Hydrolase Family 77 Protein, Located In Cytosol | Maltose <=> D-Glucose + Amylose | cytosol | 2.4.1.25 | pgt:PGTDC60_1884 | -
1,4-alpha-D-Glucan:orthophosphate alpha-D-glucosyltransferase | Glucose-1-phosphate + Amylose <=> Phosphate + Starch | cytosol | 2.4.1.1 | afd:Alfi_1237 or pgt:PGTDC60_1884 or pgi:PG_0699 | -
alpha-maltose 1-phosphate:(1->4)-alpha-D-glucan 4-alpha-D-maltosyltransferase | 4-O-alpha-D-glucopyranosyl-1-O-phosphonato-alpha-D-glucopyranose <=> Phosphate + 2 Amylose | cytosol | 2.4.99.16 | pbu:L21SP3_00798 or pgn:PGN_1044 | -
beta-D-Glucose 1-phosphate 1,6-phosphomutase | beta-D-Glucose 1-phosphate <=> beta-D-Glucose 6-phosphate | cytosol | 5.4.2.6 | pgt:PGTDC60_1465 | -

Genes: pgn:PGN_0428, afd:Alfi_1237, rho:RHOM_12305, hhi:HAH_5346, pgt:PGTDC60_1884, pgi:PG_0699, pgt:PGTDC60_1465, pbu:L21SP3_00798, pgn:PGN_1044

Subsystem: Starch and sucrose metabolism